A KEGG organism pathway
Organism: Bordetella holmesii 44057 (Prokaryotes > Bacteria > Betaproteobacteria > Bordetella)
Derived from the reference map by orthology, which does not show that the pathway is active here.
Only part of this genome's gene assignments is listed here.

Interactions and regulation (reference wiring, genes placed by orthology):
Key: -> activation, -| inhibition, => induced expression, =| repressed expression, --- binding, -+- dissociation, ..> indirect effect, -/- lost interaction, ... state change.
Magnesium sulfate is linked to bvgS (relation type not given)
bvgS -> D558_3550 [evgA] (phosphorylation)
Nicotinate is linked to bvgS (relation type not given)
D558_0516 [fimA]/D558_1914 [fimA]/D558_1915 [fimA] is linked to Heparin (relation type not given)
D558_3650 [fhaC] -> D558_3659 [fhaB]
D558_3659 [fhaB] is linked to Glycolipid (relation type not given)
D558_1065 [sphB1] -> D558_3659 [fhaB]

Genes:
D558_3650: hemolysin activation/secretion protein [K07326]
D558_0516: fimbrial family protein [K07345]
D558_1914: fimbrial family protein [K07345]
D558_1915: fimbrial family protein [K07345]
D558_3654: type VII secretion system (T7SS), usher family protein [K07347]
bvgS (D558_3551): two-component system, NarL family, sensor histidine kinase EvgS [K07679; EC 2.7.13.3]
D558_3550: two-component system, NarL family, response regulator EvgA [K07690]
D558_1875: outer membrane protein [K12340]
D558_1065: autotransporter serine protease [K12688; EC 3.4.21.-]
D558_0661: antimicrobial peptide resistance and lipid A acylation PagP family protein [K12973; EC 2.3.1.251]
D558_3659: filamentous hemagglutinin [K15125]

This pathway is Pertussis - Bordetella holmesii 44057.
KEGG pathway bhm05133
Class: Human Diseases > Infectious disease: bacterial
